E. coli iJR904 (bioasp/meneco-pp): Alternate Carbon Metabolism
Organism: an organism or community that the file does not name
157 reactions.
The model file names no subsystems; reactions are grouped by the subsystem or pathway that their identifiers have in BiGG, VMH, KEGG or MetaCyc, so a group may be only a fragment of its pathway.

1. 3-hydroxycinnamate hydroxylase (3HCINNMH), EC 1.14.13.127
   3-hydroxycinnamic acid + H+ + NADH + O2 → 2,3-dihydroxicinnamic acid + H2O + NAD+  (cytosol)

2. 3-(3-hydroxy-phenyl)propionate hydroxylase (3HPPPNH), EC 1.14.13.127
   3-(3-hydroxy-phenyl)propionate + H+ + NADH + O2 → H2O + NAD+ + 3-(2,3-Dihydroxyphenyl)propanoate  (cytosol)

3. 2,3-dihydroxypheylpropionate 1,2-dioxygenase (HPPPNDO), EC 1.13.11.16
   3-(2,3-Dihydroxyphenyl)propanoate + O2 → 2-Hydroxy-6-oxonona-2,4-diene-1,9-dioate + H+  (cytosol)

4. 3-keto-L-gulonate kinase (3KGK), EC 2.7.1.53
   3-Dehydro-L-gulonate + ATP C10H12N5O13P3 → ADP C10H12N5O10P2 + H+ + 3-keto-L-gulonate-6-phosphate  (cytosol)

5. 3-keto-L-gulonate 6-phosphate decarboxylase (KG6PDC), EC 4.1.1.85
   3-keto-L-gulonate-6-phosphate + H+ → CO2 + xu5p-L  (cytosol)

6. L-xylulose 5-phosphate 3-epimerase (X5PL3E), EC 5.-.-.-, 5.1.3.22
   xu5p-L → ru5p-L  (cytosol)

7. L-ribulose-phosphate 4-epimerase (RBP4E), EC 5.1.3.4
   ru5p-L ⇌ xu5p-D  (cytosol)

8. Arabinose-5-phosphate isomerase (A5PISO), EC 5.3.1.13
   ru5p-D ⇌ D-Arabinose 5-phosphate  (cytosol)

9. Alpha-amylase (AAMYL)
   1,4-alpha-D-glucan → Maltohexaose  (cytosol)

10. Amylomaltase (maltohexaose) (AMALT4), EC 2.4.1.25
   Maltose C12H22O11 + Maltohexaose → glc-D + Maltoheptaose  (cytosol)

11. D-glucose O-acetyltransferase (GLCATr), EC 2.3.1.79
   Acetyl-CoA + glc-D ⇌ acglc-D + CoA  (cytosol)

12. Xylose isomerase (XYLI2), EC 5.3.1.5
   glc-D ⇌ D-Fructose  (cytosol)

13. Maltodextrin glucosidase (maltoheptaose) (MLTG5), EC 3.2.1.20
   H2O + Maltoheptaose → Maltohexaose + glc-D  (cytosol)

14. Maltodextrin glucosidase (maltohexaose) (MLTG4), EC 3.2.1.20
   H2O + Maltohexaose → glc-D + Maltopentaose  (cytosol)

15. Maltodextrin glucosidase (maltopentaose) (MLTG3), EC 3.2.1.20, 3.2.1.74
   H2O + Maltopentaose → Maltotetraose + glc-D  (cytosol)

16. Amylomaltase (maltotetraose) (AMALT2), EC 2.4.1.25
   Maltose C12H22O11 + Maltotetraose → glc-D + Maltopentaose  (cytosol)

17. Maltodextrin phosphorylase (maltopentaose) (MLTP1), EC 2.4.1.1
   Maltopentaose + Phosphate ⇌ D-Glucose 1-phosphate + Maltotetraose  (cytosol)

18. Maltodextrin phosphorylase (maltoheptaose) (MLTP3), EC 2.4.1.1
   Maltoheptaose + Phosphate ⇌ Maltohexaose + D-Glucose 1-phosphate  (cytosol)

19. Phosphoglucomutase (PGMT), EC 5.4.2.2, 5.4.2.5, 5.4.2.8
   D-Glucose 1-phosphate ⇌ D-Glucose 6-phosphate  (cytosol)

20. Fructoselysine phosphate deglycase (FRULYSDG)
   Fructoselysine Phosphate + H2O ⇌ D-Glucose 6-phosphate + lys-L  (cytosol)

21. Alpha,alpha-trehalose-phosphate synthase (UDP-forming) (TRE6PS), EC 2.4.1.15
   D-Glucose 6-phosphate + UDPglucose → Alpha,alpha'-Trehalose 6-phosphate + H+ + UDP C9H11N2O12P2  (cytosol)

22. Trehalose-6-phosphate hydrolase (TRE6PH), EC 3.2.1.122, 3.2.1.93
   H2O + Alpha,alpha'-Trehalose 6-phosphate → D-Glucose 6-phosphate + glc-D  (cytosol)

23. Trehalose-phosphatase (TRE6PP), EC 3.1.3.12
   H2O + Alpha,alpha'-Trehalose 6-phosphate → Phosphate + Trehalose  (cytosol)

24. Alpha,alpha-trehalase (TREH), EC 3.2.1.28
   H2O + Trehalose → 2 glc-D  (cytosol)

25. UDPglucose--hexose-1-phosphate uridylyltransferase (UGLT), EC 2.7.7.12
   Alpha-D-Galactose 1-phosphate + UDPglucose ⇌ D-Glucose 1-phosphate + UDPgalactose  (cytosol)

26. UDPglucose 4-epimerase (UDPG4E), EC 5.1.3.2
   UDPglucose ⇌ UDPgalactose  (cytosol)

27. Maltodextrin glucosidase (maltotetraose) (MLTG2)
   H2O + Maltotetraose → Maltotriose C18H32O16 + glc-D  (cytosol)

28. Maltodextrin glucosidase (maltotriose) (MLTG1), EC 3.2.1.20
   H2O + Maltotriose C18H32O16 → glc-D + Maltose C12H22O11  (cytosol)

29. Alpha-amylase (periplasm) (AAMYLpp)
   1,4-alpha-D-glucan → Maltohexaose  (periplasm)

30. Arbutin 6-phosphate glucohydrolase (AB6PGH), EC 3.2.1.86
   Arbutin 6-phosphate + H2O → D-Glucose 6-phosphate + Hydroquinone  (cytosol)

31. N-acetyl-D-galactosamine 1-phosphatase (periplasm) (ACGAL1PPpp), EC 3.1.3.10
   N-Acetyl-D-galactosamine 1-phosphate + H2O → N-Acetyl-D-galactosamine + Phosphate  (periplasm)

32. N-Acetylneuraminate lyase (ACNML), EC 4.1.3.3
   N-Acetylneuraminate → Pyruvate + N-Acetyl-D-mannosamine  (cytosol)

33. N-acetyl-D-mannosamine kinase (AMANK), EC 2.7.1.60
   N-Acetyl-D-mannosamine + ATP C10H12N5O13P3 → ADP C10H12N5O10P2 + H+ + N-Acetyl-D-mannosamine 6-phosphate  (cytosol)

34. N-acetylmannosamine 6-phosphate epimerase (AMANAPEr), EC 5.1.3.9
   N-Acetyl-D-mannosamine 6-phosphate ⇌ N-Acetyl-D-glucosamine 6-phosphate  (cytosol)

35. N-acetylglucosamine-6-phosphate deacetylase (AGDC), EC 3.5.1.25
   N-Acetyl-D-glucosamine 6-phosphate + H2O → Acetate + D-Glucosamine 6-phosphate  (cytosol)

36. Glucosamine-6-phosphate deaminase (G6PDA), EC 3.5.99.6
   D-Glucosamine 6-phosphate + H2O → Ammonium + D-Fructose 6-phosphate  (cytosol)

37. Allulose 6-phosphate epimerase (ALLULPE), EC 5.1.3, 5.1.3.-
   Allulose 6-phosphate ⇌ D-Fructose 6-phosphate  (cytosol)

38. D-fructose 6-phosphate phosphatase (F6PP)
   D-Fructose 6-phosphate + H2O → Phosphate + D-Fructose  (cytosol)

39. Mannitol-1-phosphate 5-dehydrogenase (M1PD), EC 1.1.1.17
   D-Mannitol 1-phosphate + NAD+ ⇌ H+ + D-Fructose 6-phosphate + NADH  (cytosol)

40. Mannose-6-phosphate isomerase (MAN6PI), EC 5.3.1.8
   D-Mannose 6-phosphate ⇌ D-Fructose 6-phosphate  (cytosol)

41. Sorbitol-6-phosphate dehydrogenase (SBTPD), EC 1.1.1.140
   NAD+ + D-Sorbitol 6-phosphate ⇌ H+ + D-Fructose 6-phosphate + NADH  (cytosol)

42. 2-dehydro-3-deoxy-6-phosphogalactonate aldolase (DDPGALA), EC 4.1.2.21, 4.1.2.55
   2-Dehydro-3-deoxy-D-galactonate 6-phosphate ⇌ Pyruvate + Glyceraldehyde 3-phosphate  (cytosol)

43. Adenosine hydrolase (ADNUC), EC 3.2.2.1, 3.2.2.7, 3.2.2.8
   Adenosine + H2O → rib-D + Adenine  (cytosol)

44. Ribokinase (RBK), EC 2.7.1.15
   ATP C10H12N5O13P3 + rib-D → ADP C10H12N5O10P2 + H+ + Alpha-D-Ribose 5-phosphate  (cytosol)

45. Phosphopentomutase (PPM), EC 5.4.2, 5.4.2.2, 5.4.2.7
   Alpha-D-Ribose 1-phosphate ⇌ Alpha-D-Ribose 5-phosphate  (cytosol)

46. Ribose 5-phosphate phosphatase (R5PP)
   H2O + Alpha-D-Ribose 5-phosphate → rib-D + Phosphate  (cytosol)

47. Alcohol dehydrogenase (glycerol) (ALCD19), EC 1.1.1.21, 1.1.1.72
   D-Glyceraldehyde + H+ + NADH ⇌ NAD+ + Glycerol  (cytosol)

48. Glycerol dehydrogenase (GLYCDx), EC 1.1.1.6
   Glycerol + NAD+ → H+ + Dihydroxyacetone + NADH  (cytosol)

49. Dihydroxyacetone phosphotransferase (DHAPT), EC 2.7.1.121
   Dihydroxyacetone + Phosphoenolpyruvate → Pyruvate + Dihydroxyacetone phosphate  (cytosol)

50. L-fuculose 1-phosphate aldolase (FCLPA), EC 4.1.2.17
   L-Fuculose 1-phosphate ⇌ lald-L + Dihydroxyacetone phosphate  (cytosol)

51. Glycerol-3-phosphate dehydrogenase (NADP) (G3PD2), EC 1.1.1.94
   Glycerol 3-phosphate + NADP+ ⇌ H+ + NADPH + Dihydroxyacetone phosphate  (cytosol)

52. Rhamnulose-1-phosphate aldolase (RMPA), EC 4.1.2.19
   L-Rhamnulose 1-phosphate ⇌ lald-L + Dihydroxyacetone phosphate  (cytosol)

53. Lactaldehyde dehydrogenase (LCADi), EC 1.2.1.22
   H2O + lald-L + NAD+ → 2 H+ + lac-L + NADH  (cytosol)

54. Lacaldehyde reductase (S-propane-1,2-diol forming) (LCARS), EC 1.1.1.77
   H+ + lald-L + NADH ⇌ (S)-Propane-1,2-diol + NAD+  (cytosol)

55. Glycerol kinase (GLYK), EC 2.7.1.30
   ATP C10H12N5O13P3 + Glycerol → ADP C10H12N5O10P2 + H+ + Glycerol 3-phosphate  (cytosol)

56. Glycerol-3-phosphatase (G3PT), EC 3.1.3.2, 3.1.3.21
   Glycerol 3-phosphate + H2O → Phosphate + Glycerol  (cytosol)

57. Aldehyde dehydrogenase (phenylacetaldehyde, NAD) (ALDD19xr), EC 1.2.1.39, 1.2.1.5
   H2O + NAD+ + Phenylacetaldehyde ⇌ 2 H+ + Phenylacetic acid + NADH  (cytosol)

58. Phenylacetate-CoA ligase (PACCOAL), EC 6.2.1.30
   ATP C10H12N5O13P3 + CoA + Phenylacetic acid → Diphosphate + AMP C10H12N5O7P + Phenylacetyl-CoA  (cytosol)

59. Aldehyde dehydrogenase (propanal, NADP) (ALDD3y)
   H2O + NADP+ + Propanal → 2 H+ + NADPH + Propionate (n-C3:0)  (cytosol)

60. Acetate-CoA ligase (ADP-forming) (ACCOAL), EC 6.2.1.13
   ATP C10H12N5O13P3 + CoA + Propionate (n-C3:0) → ADP C10H12N5O10P2 + Propanoyl-CoA + Phosphate  (cytosol)

61. 2-methylcitrate synthase (MCITS), EC 2.3.3.5
   H2O + Oxaloacetate + Propanoyl-CoA → H+ + 2-Methylcitrate + CoA  (cytosol)

62. 2-methylcitrate dehydratase (MCITD), EC 4.2.1.79
   2-Methylcitrate → H2O + Cis-2-Methylaconitate  (cytosol)

63. 2-methylisocitrate dehydratase (MICITDr), EC 4.2.1.99
   Cis-2-Methylaconitate + H2O ⇌ Methylisocitrate  (cytosol)

64. Propanoyl-CoA: succinate CoA-transferase (PPCSCT), EC 2.8.3.1
   Propanoyl-CoA + Succinate → Succinyl-CoA + Propionate (n-C3:0)  (cytosol)

65. Propionate kinase (PPAKr), EC 2.7.2.15
   ADP C10H12N5O10P2 + Propanoyl phosphate ⇌ ATP C10H12N5O13P3 + Propionate (n-C3:0)  (cytosol)

66. Methylmalonyl-CoA mutase (MMM)
   Succinyl-CoA → (S)-Methylmalonyl-CoA  (cytosol)

67. Methylmalonyl-CoA decarboxylase (MMCD), EC 4.1.1.41, 4.1.1.9
   H+ + (S)-Methylmalonyl-CoA → CO2 + Propanoyl-CoA  (cytosol)

68. Aldehyde dehydrogenase (butanal, NAD) (ALDD4)
   Butanal C4H8O + H2O + NAD+ → Butyrate (n-C4:0) + 2 H+ + NADH  (cytosol)

69. Acetyl-CoA:butyrate-CoA transferase (BUTCT), EC 2.8.3.8
   Acetyl-CoA + Butyrate (n-C4:0) → Acetate + Butanoyl-CoA  (cytosol)

70. Allose kinase (ALLK), EC 2.7.1.55
   all-D + ATP C10H12N5O13P3 → ADP C10H12N5O10P2 + H+ + D-Allose 6-phosphate  (cytosol)

71. Altronate hydrolase (ALTRH), EC 4.2.1.7
   D-Altronate → 2-Dehydro-3-deoxy-D-gluconate + H2O  (cytosol)

72. 2-dehydro-3-deoxygluconokinase (DDGLK), EC 2.7.1.178, 2.7.1.45
   2-Dehydro-3-deoxy-D-gluconate + ATP C10H12N5O13P3 → ADP C10H12N5O10P2 + 2-Dehydro-3-deoxy-D-gluconate 6-phosphate + H+  (cytosol)

73. L-arabinose isomerase (ARAI), EC 5.3.1.4, 5.3.1.5
   arab-L ⇌ rbl-L  (cytosol)

74. L-ascorbate 6-phosphate lactonase (ASCBPL), EC 3.1.1, 3.1.1.-
   L-ascorbate-6-phosphate + H2O → H+ + 3-keto-L-gulonate-6-phosphate  (cytosol)

75. Cinnamate dioxygenase (CINNDO), EC 1.14.12.19
   Trans-Cinnamate + H+ + NADH + O2 → NAD+ + Cis-3-(3-carboxyethenyl)-3,5-cyclohexadiene-1,2-diol  (cytosol)

76. 2,3-dihydroxycinnamate dehydrogenase (DHCIND), EC 1.3.1.87
   Cis-3-(3-carboxyethenyl)-3,5-cyclohexadiene-1,2-diol + NAD+ → H+ + 2,3-dihydroxicinnamic acid + NADH  (cytosol)

77. Diacetylchitobiose-6-phosphate hydrolase (DC6PH)
   Diacetylchitobiose-6-phosphate + H2O → N-Acetyl-D-glucosamine + N-Acetyl-D-glucosamine 6-phosphate  (cytosol)

78. Dihydropteridine reductase (DHPTDNR), EC 1.5.1.34
   6,7-Dihydropteridine + 3 H+ + NADPH ⇌ 5,6,7,8-tetrahydropteridine + NADP+  (cytosol)

79. Dihydropteridine reductase (NADH) (DHPTDNRN), EC 1.5.1.34
   6,7-Dihydropteridine + 3 H+ + NADH ⇌ 5,6,7,8-tetrahydropteridine + NAD+  (cytosol)

80. 2,5-diketo-D-gluconate reductase (DKGLCNR1)
   2,5-diketo-D-gluconate + H+ + NADPH → NADP+ + 2-Dehydro-L-gulonate  (cytosol)

81. 2-Dehydro-L-gulonate reductase to gluconate (NADH) (2DGULRGx)
   2-Dehydro-L-gulonate + H+ + NADH → D-Gluconate + NAD+  (cytosol)

82. Gluconokinase (GNK), EC 2.7.1.12
   ATP C10H12N5O13P3 + D-Gluconate → ADP C10H12N5O10P2 + H+ + 6-Phospho-D-gluconate  (cytosol)

83. 2-Dehydro-L-gulonate reductase to gluconate (NADPH) (2DGULRGy)
   2-Dehydro-L-gulonate + H+ + NADPH → NADP+ + D-Gluconate  (cytosol)

84. 2-dehydro-L-gulonate reductase (NADH) (2DGULRx)
   2-Dehydro-L-gulonate + H+ + NADH → idon-L + NAD+  (cytosol)

85. L-idonate 5-dehydrogenase (IDOND), EC 1.1.1.264, 1.1.1.366
   5-Dehydro-D-gluconate + H+ + NADH ⇌ idon-L + NAD+  (cytosol)

86. 2-dehydro-L-gulonate reductase (NADPH) (2DGULRy)
   2-Dehydro-L-gulonate + H+ + NADPH → NADP+ + idon-L  (cytosol)

87. 2,5-diketo-D-gluconate reductase (NADPH) (DKGLCNR2y), EC 1.1.1, 1.1.1.215
   2,5-diketo-D-gluconate + H+ + NADPH → 5-Dehydro-D-gluconate + NADP+  (cytosol)

88. L-indonate 5-dehydrogenase (NADP) (IDOND2), EC 1.1.1.264
   5-Dehydro-D-gluconate + H+ + NADPH → NADP+ + idon-L  (cytosol)

89. D(-)-tartrate dehydratase (DTARTD), EC 4.2.1.81
   tartr-D → H2O + Oxaloacetate  (cytosol)

90. L-fuculokinase (FCLK), EC 2.7.1.51
   ATP C10H12N5O13P3 + fcl-L → ADP C10H12N5O10P2 + H+ + L-Fuculose 1-phosphate  (cytosol)

91. Beta-fructofuranosidase (FFSD), EC 3.2.1.26
   H2O + Sucrose 6-phosphate → D-Glucose 6-phosphate + D-Fructose  (cytosol)

92. Fructose-1-phosphate kinase (FRUK), EC 2.7.1.56
   ATP C10H12N5O13P3 + D-Fructose 1-phosphate → ADP C10H12N5O10P2 + H+ + D-Fructose 1,6-bisphosphate  (cytosol)

93. Fructoselysine 3-epimerase (FRULYSE)
   Psicoselysine ⇌ Fructoselysine  (cytosol)

94. Fructoselysine Kinase (FRULYSK)
   ATP C10H12N5O13P3 + Fructoselysine → ADP C10H12N5O10P2 + H+ + Fructoselysine Phosphate  (cytosol)

95. Glycerol 2-phosphate phosphatase (periplasmic) (G2PPpp), EC 3.1.3.19
   Glycerol 2-phosphate + H2O → Phosphate + Glycerol  (periplasm)

96. Galactarate dehydratase (GALCTD), EC 4.2.1.42
   galct-D → H2O + 5-Dehydro-4-deoxy-D-glucarate  (cytosol)

97. 5-dehydro-4-deoxyglucarate aldolase (GLCRAL), EC 4.1.2.20
   5-Dehydro-4-deoxy-D-glucarate → Pyruvate + 2-Hydroxy-3-oxopropanoate  (cytosol)

98. Hydroxypyruvate isomerase (HPYRI), EC 5.3.1.22
   Hydroxypyruvate ⇌ 2-Hydroxy-3-oxopropanoate  (cytosol)

99. Tartronate semialdehyde reductase (TRSARr), EC 1.1.1, 1.1.1.60
   2-Hydroxy-3-oxopropanoate + H+ + NADH ⇌ NAD+ + (R)-Glycerate  (cytosol)

100. Galactonate dehydratase (GALCTND), EC 4.2.1.140, 4.2.1.6
   galctn-D → 2-Dehydro-3-deoxy-D-galactonate + H2O  (cytosol)

101. 2-dehydro-3-deoxygalactonokinase (DDGALK), EC 2.7.1.178, 2.7.1.58
   2-Dehydro-3-deoxy-D-galactonate + ATP C10H12N5O13P3 → ADP C10H12N5O10P2 + H+ + 2-Dehydro-3-deoxy-D-galactonate 6-phosphate  (cytosol)

102. Aldose-1-epimerase (GALM2pp), EC 5.1.3.3
   gal-bD → D-Galactose  (periplasm)

103. A-galactosidase (melibiose) (GALS3), EC 3.2.1.22
   H2O + Melibiose C12H22O11 → D-Galactose + glc-D  (cytosol)

104. Galactokinase (GALKr), EC 2.7.1.6
   ATP C10H12N5O13P3 + D-Galactose ⇌ ADP C10H12N5O10P2 + H+ + Alpha-D-Galactose 1-phosphate  (cytosol)

105. Gamma-glutamyl-gamma aminobutyric acid dehydrogenase (GGGABADr), EC 1.2.1.-
   Gamma-glutamyl-gamma-butyraldehyde + H2O + NADP+ ⇌ 2 H+ + NADPH + Gamma-glutamyl-gamma aminobutyric acid  (cytosol)

106. Gamma-glutamyl-gamma-aminobutyric acid hydrolase (GGGABAH), EC 3.5.1.94
   Gamma-glutamyl-gamma aminobutyric acid + H2O → glu-L + 4-Aminobutanoate  (cytosol)

107. Gamma glutamyl putrescine synthase (GGPTRCS), EC 6.3.1.11
   ATP C10H12N5O13P3 + glu-L + Putrescine → ADP C10H12N5O10P2 + H+ + Gamma-glutamyl-putrescine + Phosphate  (cytosol)

108. Galactitol-1-phosphate dehydrogenase (GLTPD), EC 1.1.1.251, 1.1.1.
   Galactitol 1-phosphate + NAD+ ⇌ H+ + tag6p-D + NADH  (cytosol)

109. Phosphofructokinase (PFK_2), EC 2.7.1.11, 2.7.1.144, 2.7.1.56
   ATP C10H12N5O13P3 + tag6p-D → tagdp-D + ADP C10H12N5O10P2 + H+  (cytosol)

110. Glycolate oxidase (GLYCTO2)
   Glycolate C2H3O3 + Ubiquinone-8 → Glyoxylate + Ubiquinol-8  (cytosol)

111. Glycolate oxidase (GLYCTO3)
   Glycolate C2H3O3 + Menaquinone 8 → Menaquinol 8 + Glyoxylate  (cytosol)

112. Glycolate oxidase (GLYCTO4)
   2-Demethylmenaquinone 8 + Glycolate C2H3O3 → 2-Demethylmenaquinol 8 + Glyoxylate  (cytosol)

113. Glucuronate isomerase (D-glucuronate) (GUI1), EC 5.3.1.12
   D-Glucuronate ⇌ D-Fructuronate  (cytosol)

114. Mannonate oxidoreductase (MANAO), EC 1.1.1.57
   D-Mannonate + NAD+ ⇌ H+ + D-Fructuronate + NADH  (cytosol)

115. Glucuronate isomerase (D-galacturonate) (GUI2), EC 5.3.1.12
   D-Galacturonate ⇌ D-Tagaturonate  (cytosol)

116. Tagaturonate reductase (TAGURr), EC 1.1.1.58
   D-Altronate + NAD+ ⇌ H+ + D-Tagaturonate + NADH  (cytosol)

117. 2-hydroxy-6-ketononotrienedioate hydrolase (HKNTDH), EC 3.7.1.14
   H2O + 2-hydroxy-6-ketononatrienedioate → H+ + 2-Oxopent-4-enoate + Fumarate  (cytosol)

118. 2-oxopent-4-enoate hydratase (OP4ENH), EC 4.2.1.80
   H2O + 2-Oxopent-4-enoate → 4-Hydroxy-2-oxopentanoate  (cytosol)

119. 4-hydroxy-2-oxopentanoate aldolase (HOPNTAL), EC 4.1.2, 4.1.2.n4, 4.1.3.39
   4-Hydroxy-2-oxopentanoate → Pyruvate + Acetaldehyde  (cytosol)

120. Aldehyde dehydrogenase (acetaldehyde, NAD) (ALDD2x), EC 1.2.1.3, 1.2.1.5
   Acetaldehyde + H2O + NAD+ → Acetate + 2 H+ + NADH  (cytosol)

121. Aldehyde dehydrogenase (acetaldehyde, NADP) (ALDD2y), EC 1.2.1.-, 1.2.1.4, 1.2.1.5
   Acetaldehyde + H2O + NADP+ → Acetate + 2 H+ + NADPH  (cytosol)

122. Hydroxypyruvate reductase (NADH) (HPYRRx), EC 1.1.1.26, 1.1.1.29, 1.1.1.81
   H+ + Hydroxypyruvate + NADH → NAD+ + (R)-Glycerate  (cytosol)

123. Hydroxypyruvate reductase (NADPH) (HPYRRy), EC 1.1.1, 1.1.1.79, 1.1.1.81
   H+ + Hydroxypyruvate + NADPH → NADP+ + (R)-Glycerate  (cytosol)

124. B-galactosidase (LACZpp), EC 3.2.1.108, 3.2.1.23
   H2O + Lactose C12H22O11 → glc-D + D-Galactose  (periplasm)

125. Lyxose isomerase (LYXI), EC 5.3.1.-
   lyx-L → xylu-L  (cytosol)

126. L-xylulokinase (XYLK2), EC 2.7.1.53
   ATP C10H12N5O13P3 + xylu-L → ADP C10H12N5O10P2 + H+ + xu5p-L  (cytosol)

127. 2-O-alpha-mannosyl-6-phosphate-D-glycerate hydrolase (MANPGH), EC 3.2.1.170
   H2O + 2(alpha-D-Mannosyl-6-phosphate)-D-glycerate → D-Mannose 6-phosphate + (R)-Glycerate  (cytosol)

128. Mannose 6-phosphate phosphatase (MN6PP)
   H2O + D-Mannose 6-phosphate → Phosphate + D-Mannose  (cytosol)

129. Hexokinase (D-mannose:ATP) (HEX4), EC 2.7.1.1, 2.7.1.7
   ATP C10H12N5O13P3 + D-Mannose → ADP C10H12N5O10P2 + H+ + D-Mannose 6-phosphate  (cytosol)

130. D-mannonate hydrolyase (MNNH), EC 4.2.1.8
   D-Mannonate → 2-Dehydro-3-deoxy-D-gluconate + H2O  (cytosol)

131. 2-Oxobutanoate formate lyase (OBTFL), EC 2.3.1, 2.3.1.54
   2-Oxobutanoate + CoA → Propanoyl-CoA + Formate  (cytosol)

132. Formyl-CoA Transferase (FORCT), EC 2.8.3.16
   Formyl-CoA(4-) + Oxalate ⇌ Formate + Oxalyl-CoA  (cytosol)

133. Oxalyl-CoA decarboxylase (OXCDC), EC 4.1.1.8
   H+ + Oxalyl-CoA → CO2 + Formyl-CoA(4-)  (cytosol)

134. 3-oxo-5,6-dehydrosuberyl-CoA thiolase (OXDHCOAT), EC 2.3.1.223
   3-oxo-5,6-dehydrosuberyl-CoA + CoA → 2,3-dehydroadipyl-CoA + Acetyl-CoA  (cytosol)

135. 2,3-dehydroadipyl-CoA hydratase (DHACOAH), EC 4.2.1.17
   2,3-dehydroadipyl-CoA + H2O ⇌ (3S)-3-Hydroxyadipyl-CoA  (cytosol)

136. 3-hydroxyadipyl-CoA dehydrogenase (NAD+) (HADPCOADH3), EC 1.1.1.157, 1.1.1.35
   (3S)-3-Hydroxyadipyl-CoA + NAD+ ⇌ H+ + 3-Oxoadipyl-CoA + NADH  (cytosol)

137. Acetyl-CoA:acetoacetyl-CoA transferase (ACACCT), EC 2.8.3.8, 2.8.3.9
   Acetoacetate + Acetyl-CoA → Acetate + Acetoacetyl-CoA  (cytosol)

138. Acetyl-CoA:hexanoate-CoA transferase (HXCT), EC 2.8.3.8
   Acetyl-CoA + Hexanoate (n-C6:0) → Acetate + Hexanoyl-CoA (n-C6:0CoA)  (cytosol)

139. Phytase (periplasm) (PHYTSpp)
   6 H2O + Myo-Inositol hexakisphosphate → 6 Phosphate + Myo-Inositol  (periplasm)

140. Phosphopentomutase 2 (deoxyribose) (PPM2), EC 5.4.2.7
   2-Deoxy-D-ribose 1-phosphate ⇌ 2-Deoxy-D-ribose 5-phosphate  (cytosol)

141. Deoxyribose-phosphate aldolase (DRPA), EC 4.1.2.4
   2-Deoxy-D-ribose 5-phosphate → Acetaldehyde + Glyceraldehyde 3-phosphate  (cytosol)

142. Phenylpropanoate Dioxygenase (PPPNDO), EC 1.14.12.19
   H+ + NADH + O2 + Phenylpropanoate → Cis-3-(3-carboxyethyl)-3,5-cyclohexadiene-1,2-diol + NAD+  (cytosol)

143. 2,3-dihydroxyphenylpropionate dehydrogenase (DHPPD), EC 1.3.1.87
   Cis-3-(3-carboxyethyl)-3,5-cyclohexadiene-1,2-diol + NAD+ → H+ + 3-(2,3-Dihydroxyphenyl)propanoate + NADH  (cytosol)

144. Ribose 1-phosphokinase (R1PK)
   ATP C10H12N5O13P3 + Alpha-D-Ribose 1-phosphate → ADP C10H12N5O10P2 + H+ + D-Ribose 1,5-bisphosphate  (cytosol)

145. Ribose-1,5-bisphosphokinase (R15BPK), EC 2.7.4.23
   ATP C10H12N5O13P3 + D-Ribose 1,5-bisphosphate → ADP C10H12N5O10P2 + 5-Phospho-alpha-D-ribose 1-diphosphate  (cytosol)

146. Rhamnulokinase (RMK), EC 2.7.1.5
   ATP C10H12N5O13P3 + L-Rhamnulose → ADP C10H12N5O10P2 + H+ + L-Rhamnulose 1-phosphate  (cytosol)

147. Taurine dioxygenase (TAUDO), EC 1.14.11.17
   2-Oxoglutarate + O2 + Taurine C2H7NO3S → Sulfite + CO2 + Succinate + H+ + Aminoacetaldehyde  (cytosol)

148. Alpha,alpha-trehalase (periplasm) (TREHpp), EC 3.2.1.28
   H2O + Trehalose → 2 glc-D  (periplasm)

149. UDP-N-acetyl-D-glucosamine pyrophosphohydrolase (periplasm) (UACGAMPpp), EC 3.6.1.45
   H2O + UDP-N-acetyl-D-glucosamine → UMP C9H11N2O9P + N-Acetyl-D-glucosamine 1-phosphate + 2 H+  (periplasm)

150. N-acetyl-D-glucosamine 1-phosphatase (periplasm) (ACGAM1PPpp), EC 3.1.3.10
   N-Acetyl-D-glucosamine 1-phosphate + H2O → Phosphate + N-Acetyl-D-glucosamine  (periplasm)

151. UDPgalactose pyrophosphohydrolase (UDPGALPpp), EC 3.6.1.45
   H2O + UDPgalactose → UMP C9H11N2O9P + Alpha-D-Galactose 1-phosphate + 2 H+  (periplasm)

152. D-galactose 1-phosphatase (GAL1PPpp), EC 3.1.3.94
   Alpha-D-Galactose 1-phosphate + H2O → Phosphate + D-Galactose  (periplasm)

153. UDPglucose pyrophosphohydrolase (UDPGPpp), EC 3.6.1.45, 3.6.1.8, 3.6.1.9
   H2O + UDPglucose → UMP C9H11N2O9P + D-Glucose 1-phosphate + 2 H+  (periplasm)

154. UDP-D-glucuronate pyrophosphohydrolase (periplasm) (UGLCURPpp)
   H2O + UDP-D-glucuronate → UMP C9H11N2O9P + D-Glucuronate 1-phosphate + 2 H+  (periplasm)

155. Glucuronate 1-phosphate phosphatase (periplasm) (GUR1PPpp)
   D-Glucuronate 1-phosphate + H2O → D-Glucuronate + Phosphate  (periplasm)

156. Uridine hydrolase (URIH), EC 3.2.2.3
   H2O + Uridine → rib-D + Uracil  (cytosol)

157. Xylose isomerase (XYLI1), EC 5.3.1.5
   xyl-D ⇌ xylu-D  (cytosol)